One subsystem of Lactobacillus hokkaidonensis strain DSM 26202 (Tjmoutinho/Lactobacillus), a genome-scale metabolic model of Paucilactobacillus hokkaidonensis: 13 reactions and 12 genes.
The model file names no subsystems; reactions are grouped by the subsystem or pathway that their identifiers have in BiGG, VMH, KEGG or MetaCyc, so a group may be only a fragment of its pathway.

- 2-Oxoglutarate + L-histidinol-phosphate ⇌ L-Glutamate + imidazole acetol-phosphate in the cytosol. 5-Amino-2-oxopentanoate:2-oxoglutarate aminotransferase (EC 2.6.1.9), encoded by 1193095_._8_._peg_._626.
- L-Glutamate + Formamide → H2O + N-Formimino-L-glutamate in the cytosol. N-Formimino-L-glutamate formiminohydrolase (EC 3.5.3.8), encoded by 1193095_._8_._peg_._1354.
- L-Glutamate + 5-Formiminotetrahydrofolate ⇌ Tetrahydrofolate + N-Formimino-L-glutamate in the cytosol. 5-Formiminotetrahydrofolate:L-glutamate N-formiminotransferase (EC 2.1.2.5), encoded by 1193095_._8_._peg_._382.
- H2O + L-histidinol-phosphate → Phosphate + L-Histidinol in the cytosol. L-Histidinol-phosphate phosphohydrolase (EC 3.1.3.15), encoded by 1193095_._8_._peg_._636.
- NAD + L-Histidinol ⇌ NADH + H+ + L-Histidinal in the cytosol. L-Histidinol:NAD+ oxidoreductase (EC 1.1.1.23), encoded by 1193095_._8_._peg_._633 or 1193095_._8_._peg_._633.
- H2O + NAD + L-Histidinal → NADH + 2 H+ + L-Histidine in the cytosol. L-Histidinal:NAD+ oxidoreductase (EC 1.1.1.23), encoded by 1193095_._8_._peg_._633 or 1193095_._8_._peg_._633.
- H2O + N-Formyl-L-aspartate ⇌ L-Aspartate + Formate in the cytosol. N-Formyl-L-aspartate amidohydrolase (EC 3.5.1.15, 3.5.1.8), encoded by 1193095_._8_._peg_._146.
- ATP + PRPP → PPi + H+ + Phosphoribosyl-ATP in the cytosol. 1-(5-phospho-D-ribosyl)-ATP:diphosphate phospho-alpha-D-ribosyl-transferase (EC 2.4.2.17), no gene assigned.
- H2O + Phosphoribosyl-ATP → PPi + 2 H+ + Phosphoribosyl-AMP in the cytosol. Phosphoribosyl-ATP pyrophosphohydrolase (EC 3.6.1.31), encoded by (1193095_._8_._peg_._627 or 1193095_._8_._peg_._628) and 1193095_._8_._peg_._628.
- H2O + Phosphoribosyl-AMP ⇌ phosphoribosylformiminoaicar-phosphate in the cytosol. 1-(5-phospho-D-ribosyl)-AMP 1,6-hydrolase (EC 3.5.4.19), encoded by (1193095_._8_._peg_._627 or 1193095_._8_._peg_._628) and 1193095_._8_._peg_._628.
- H+ + phosphoribosylformiminoaicar-phosphate ⇌ phosphoribulosylformimino-AICAR-phosphate in the cytosol. N-(5'-Phospho-D-ribosylformimino)-5-amino-1- (5''-phospho-D-ribosyl)-4-imidazolecarboxamide ketol-isomerase (EC 5.3.1.16), encoded by 1193095_._8_._peg_._630.
- L-Glutamine + phosphoribulosylformimino-AICAR-phosphate → L-Glutamate + 2 H+ + D-erythro-imidazol-glycerol-phosphate + AICAR in the cytosol. Imidazole-glycerol-3-phosphate synthase (EC 2.4.2.-, 4.1.3.-, 4.3.2.10), encoded by 1193095_._8_._peg_._629.
- D-erythro-imidazol-glycerol-phosphate → H2O + imidazole acetol-phosphate in the cytosol. D-erythro-1-(Imidazol-4-yl)glycerol 3-phosphate hydro-lyase (EC 4.2.1.19), encoded by 1193095_._8_._peg_._632 or 1193095_._8_._peg_._454.

Genes: 1193095_._8_._peg_._626, 1193095_._8_._peg_._636, 1193095_._8_._peg_._633, 1193095_._8_._peg_._627, 1193095_._8_._peg_._628, 1193095_._8_._peg_._630, 1193095_._8_._peg_._146, 1193095_._8_._peg_._629, 1193095_._8_._peg_._1354, 1193095_._8_._peg_._632, 1193095_._8_._peg_._454, 1193095_._8_._peg_._382

Subsystem: Histidine metabolism